Pseudomonas_E_iridis_S13_bc10__testmultiplegenomes_RAST_fbamodel_SEED_model (TheMEMOLab/SalmonMicrobialGenomeAtlas_SMGA): Valine, leucine and isoleucine biosynthesis
Organism: an organism or community that the file does not name
12 reactions and 10 genes.
The model file names no subsystems; reactions are grouped by the subsystem or pathway that their identifiers have in BiGG, VMH, KEGG or MetaCyc, so a group may be only a fragment of its pathway.

1. 2 3 Dihydroxy 3 methylpentanoate NADP plus oxidoreductase isomerizing (rxn03435_c0), EC 1.1.1.86
   NADP + 2,3-Dihydroxy-3-methylvalerate ⇌ NADPH + H+ + (R)-3-Hydroxy-3-methyl-2-oxopentanoate  (cytosol_0)
   Genes: Pseudomonas_E_iridis_S13_bc10__testmultiplegenomes.RAST.CDS.5495

2. L-Valine:pyruvate aminotransferase (rxn00904_c0), EC 2.6.1.66
   Pyruvate + L-Valine ⇌ L-Alanine + 3-Methyl-2-oxobutanoate  (cytosol_0)
   Genes: Pseudomonas_E_iridis_S13_bc10__testmultiplegenomes.RAST.CDS.5478

3. acetyl CoA 3 methyl 2 oxobutanoate C acetyltransferase thioester hydrolysing carboxymethyl forming (rxn00902_c0), EC 2.3.3.13, 4.1.3.12
   H2O + Acetyl-CoA + 3-Methyl-2-oxobutanoate → CoA + H+ + 2-Isopropylmalate  (cytosol_0)
   Genes: Pseudomonas_E_iridis_S13_bc10__testmultiplegenomes.RAST.CDS.5697

4. 2-Isopropylmalate hydro-lyase (rxn02789_c0), EC 4.2.1.33
   2-Isopropylmalate ⇌ H2O + 2-Isopropylmaleate  (cytosol_0)
   Genes: Pseudomonas_E_iridis_S13_bc10__testmultiplegenomes.RAST.CDS.2528 or (Pseudomonas_E_iridis_S13_bc10__testmultiplegenomes.RAST.CDS.2529 and Pseudomonas_E_iridis_S13_bc10__testmultiplegenomes.RAST.CDS.2528) or Pseudomonas_E_iridis_S13_bc10__testmultiplegenomes.RAST.CDS.2529

5. 3-Isopropylmalate hydro-lyase (rxn02811_c0), EC 4.2.1.33
   3-Isopropylmalate ⇌ H2O + 2-Isopropylmaleate  (cytosol_0)
   Genes: Pseudomonas_E_iridis_S13_bc10__testmultiplegenomes.RAST.CDS.2528 or (Pseudomonas_E_iridis_S13_bc10__testmultiplegenomes.RAST.CDS.2528 and Pseudomonas_E_iridis_S13_bc10__testmultiplegenomes.RAST.CDS.2529) or Pseudomonas_E_iridis_S13_bc10__testmultiplegenomes.RAST.CDS.2529

6. 3-Isopropylmalate:NAD+ oxidoreductase (rxn03062_c0), EC 1.1.1.85
   NAD + 3-Isopropylmalate ⇌ NADH + H+ + 2-isopropyl-3-oxosuccinate  (cytosol_0)
   Genes: Pseudomonas_E_iridis_S13_bc10__testmultiplegenomes.RAST.CDS.2526

7. 2-Oxo-4-methyl-3-carboxypentanoate decarboxylation (rxn01208_c0)
   H+ + 2-isopropyl-3-oxosuccinate → CO2 + 4MOP  (cytosol_0)
   Genes: unknown gene

8. L-Isoleucine:NAD+ oxidoreductase(deaminating) (rxn01573_c0), EC 1.4.1.9
   H2O + NAD + L-Isoleucine ⇌ NADH + NH3 + H+ + 3MOP  (cytosol_0)
   Genes: Pseudomonas_E_iridis_S13_bc10__testmultiplegenomes.RAST.CDS.3540

9. 2 3 Dihydroxy 3 methylpentanoate hydro lyase (rxn03437_c0), EC 4.2.1.9
   2,3-Dihydroxy-3-methylvalerate → H2O + 3MOP  (cytosol_0)
   Genes: Pseudomonas_E_iridis_S13_bc10__testmultiplegenomes.RAST.CDS.4878

10. 2R 3S 3 methylmalate NAD plus oxidoreductase (rxn00735_c0), EC 1.1.1.85
   NADH + CO2 + 2-Oxobutyrate ⇌ NAD + D-erythro-3-Methylmalate  (cytosol_0)
   Genes: Pseudomonas_E_iridis_S13_bc10__testmultiplegenomes.RAST.CDS.2526

11. 2 3 Dihydroxy 3 methylbutanoate NADP plus oxidoreductase isomerizing (rxn03068_c0), EC 1.1.1.86
   NADP + 2,3-Dihydroxy-isovalerate ⇌ NADPH + H+ + 2-Oxo-3-hydroxyisovalerate  (cytosol_0)
   Genes: Pseudomonas_E_iridis_S13_bc10__testmultiplegenomes.RAST.CDS.5495

12. pyruvate 2 oxobutanoate acetaldehydetransferase decarboxylating (rxn08043_c0), EC 2.2.1.6
   Pyruvate + H+ + 2-Oxobutyrate → CO2 + 2-Aceto-2-hydroxybutanoate  (cytosol_0)
   Genes: Pseudomonas_E_iridis_S13_bc10__testmultiplegenomes.RAST.CDS.5493 or Pseudomonas_E_iridis_S13_bc10__testmultiplegenomes.RAST.CDS.5494